One subsystem of SRR9221913.asm1 (Gibbons-Lab/2021_microbiome_course_data), a genome-scale metabolic model of an organism or community that the file does not name: 3 reactions and 3 genes.
The model file names no subsystems; reactions are grouped by the subsystem or pathway that their identifiers have in BiGG, VMH, KEGG or MetaCyc, so a group may be only a fragment of its pathway.

1. GDOCBIK
   Adenosyl cobinamide + GTP <-> Adenosyl cobinamide phosphate + GDP + H+  (cytosol)
   Genes: k141_58_551

2. SAMU3
   S-Adenosyl-L-methionine + 7 H+ + Uroporphyrinogen III -> S-Adenosyl-L-homocysteine + Precorrin-1  (cytosol)
   Genes: k141_26_70 or k141_26_73

3. ALMPC
   S-Adenosyl-L-methionine + Precorrin-1 -> S-Adenosyl-L-homocysteine + Dihydrosirohydrochlorin + 8 H+  (cytosol)
   Genes: k141_26_73

Genes: k141_26_73, k141_58_551, k141_26_70

Subsystem: Vitamin B12 and protoheme metabolism